Xenobiotic tolerance in Pseudomonas putida KT2440
Subsystem of lb-wt_exponential_phaseContext_Model (extrevaro/e-merlin), a genome-scale metabolic model of Pseudomonas putida KT2440. It holds 4 reactions and 8 genes.
The model file names no subsystems; reactions are grouped by the subsystem or pathway that their identifiers have in BiGG, VMH, KEGG or MetaCyc, so a group may be only a fragment of its pathway.

1. TNT nitroreductase 4 Hydroxylamino 2 6 dinitrotoluene
   H+ + 2 Nicotinamide adenine dinucleotide phosphate - reduced + 2 4 6 Trinitrotoluene => 4 Hydroxylamino 2 6 dinitrotoluene + H2O + 2 Nicotinamide adenine dinucleotide phosphate  (cytosol)
   Genes: PP_0920 or PP_1254 or PP_1478 or PP_2486 or PP_2489 or PP_2490 or PP_3173

2. TNT nitroreductase 4 Hydroxylamino 2 6 dinitrotoluene
   H+ + 2 Nicotinamide adenine dinucleotide - reduced + 2 4 6 Trinitrotoluene => 4 Hydroxylamino 2 6 dinitrotoluene + H2O + 2 Nicotinamide adenine dinucleotide  (cytosol)
   Genes: PP_2432 or PP_2486

3. TNT nitroreductase 2 Hydroxylamino 4 6 dinitrotoluene
   H+ + 2 Nicotinamide adenine dinucleotide phosphate - reduced + 2 4 6 Trinitrotoluene => 2 Hydroxylamino 4 6 dinitrotoluene + H2O + 2 Nicotinamide adenine dinucleotide phosphate  (cytosol)
   Genes: PP_0920 or PP_1254 or PP_1478 or PP_2486 or PP_2489 or PP_3173

4. TNT nitroreductase 2 Hydroxylamino 4 6 dinitrotoluene
   H+ + 2 Nicotinamide adenine dinucleotide - reduced + 2 4 6 Trinitrotoluene => 2 Hydroxylamino 4 6 dinitrotoluene + H2O + 2 Nicotinamide adenine dinucleotide  (cytosol)
   Genes: PP_2486

Genes: PP_0920, PP_1254, PP_1478, PP_2486, PP_2489, PP_2490, PP_3173, PP_2432